Pathway: C5-Branched dibasic acid metabolism - Yersinia enterocolitica (type O:5) YE53/03
KEGG pathway yee00660
Organism: Yersinia enterocolitica (type O:5) YE53/03 (Prokaryotes > Bacteria > Enterobacteria > Yersinia)
Derived from the reference map by orthology, which does not show that the pathway is active here.
Class: Metabolism > Carbohydrate metabolism

[Isoleucine biosynthesis, pyruvate => 2-oxobutanoate (module M00535, partly present)]
1) Pyruvate => (R)-2-Methylmalate. Reaction R07399. No gene is listed for this step.
2) (R)-2-Methylmalate <=> 2-Methylmaleate. (R)-2-Methylmalate <=> 2-Methylmaleate + H2O (R03896, EC 4.2.1.35). Catalysed by 3-isopropylmalate/(R)-2-methylmalate dehydratase large subunit: leuC (YE5303_26861); 3-isopropylmalate/(R)-2-methylmalate dehydratase small subunit: leuD (YE5303_26871).
3) 2-Methylmaleate <=> D-erythro-3-Methylmalate. 2-Methylmaleate + H2O <=> D-erythro-3-Methylmalate (R03898, EC 4.2.1.35). Catalysed by 3-isopropylmalate/(R)-2-methylmalate dehydratase large subunit: leuC; 3-isopropylmalate/(R)-2-methylmalate dehydratase small subunit: leuD.
4) D-erythro-3-Methylmalate <=> 2-Oxobutanoate. 2-Oxobutanoate + CO2 + NADH + H+ <=> D-erythro-3-Methylmalate + NAD+ (R00994, EC 1.1.1.85). Catalysed by 3-isopropylmalate dehydrogenase: leuB (YE5303_26851).

[Further reactions]
Pyruvate => (S)-2-Acetolactate. (S)-2-Acetolactate + CO2 <=> 2 Pyruvate (R00226, EC 2.2.1.6). Catalysed by acetolactate synthase I/II/III large subunit: ilvB (YE5303_19071), ilvI (YE5303_26811), budB (YE5303_38481), ilvG (YE5303_40891); acetolactate synthase I/III small subunit: ilvN (YE5303_19081), ilvH (YE5303_26801); acetolactate synthase II small subunit: ilvM (YE5303_40901).
(S)-2-Acetolactate => (R)-Acetoin. (S)-2-Acetolactate <=> (R)-Acetoin + CO2 (R02948, EC 4.1.1.5). Catalysed by acetolactate decarboxylase: budA (YE5303_38471).
L-threo-3-Methylaspartate <=> L-Glutamate (R00262, EC 5.4.99.1). Catalysed by methylaspartate mutase sigma subunit: mamA (YE5303_38741); methylaspartate mutase epsilon subunit: mutE (YE5303_38761).
Itaconate <=> Itaconyl-CoA. ATP + Itaconate + CoA <=> ADP + Orthophosphate + Itaconyl-CoA (R02404, EC 6.2.1.5). Catalysed by succinyl-CoA synthetase alpha subunit: sucD (YE5303_33671); succinyl-CoA synthetase beta subunit: b0728 (YE5303_33681).
L-threo-3-Methylaspartate => Mesaconate. L-threo-3-Methylaspartate <=> Mesaconate + Ammonia (R03696, EC 4.3.1.2). Catalysed by methylaspartate ammonia-lyase: YE5303_38771.

[Compounds on the reference map, across all species]
Pyruvate; Acetyl-CoA; L-Glutamate; 2-Oxoglutarate; Acetate; Glyoxylate; Propanoyl-CoA; 2-Oxobutanoate; cis-Aconitate; Itaconate; Itaconyl-CoA; 4-Methylene-L-glutamate; (R)-Acetoin; (3S)-Citramalyl-CoA; 4-Methylene-L-glutamine; Mesaconate; 2-Methylmaleate; trans-Aconitate; (R)-2-Methylmalate; (S)-2-Methylmalate; 2-Hydroxyglutarate; Propanoyl phosphate; L-threo-3-Methylaspartate; (S)-2-Acetolactate; L-erythro-3-Methylmalyl-CoA; 2-Methylfumaryl-CoA; L-threo-3-Methylmalate; Methyloxaloacetate; D-threo-3-Methylmalate; D-erythro-3-Methylmalate; Parapyruvate; 4-Hydroxy-4-methylglutamate; 4-Methylene-2-oxoglutarate; 4-Methyl-L-glutamate; 2-Hydroxyparaconate

[Related pathways]
Glycolysis / Gluconeogenesis; Citrate cycle (TCA cycle); Alanine, aspartate and glutamate metabolism; Valine, leucine and isoleucine biosynthesis; Pyruvate metabolism; Propanoate metabolism; Nicotinate and nicotinamide metabolism
